AGORA2 Campylobacter jejuni subsp jejuni CG8421: Xenobiotics metabolism
Organism: Campylobacter jejuni subsp jejuni CG8421
22 reactions and 18 genes.

1. alcophosphamide:NAD+ oxidoreductase (APOR)
   Aldophosphamide + H+ + NADH <-> Alcophosphamide + NAD+  (cytosol)
   Genes: CJ8421_RS07635 or WP_038400695.1 or WP_002860799.1

2. 2-carboxybenzaldehyde dehydrogenase (CBZALDDH)
   H2O + NAD+ + o-Formylbenzoic acid <-> 2 H+ + NADH + Phthalate  (cytosol)
   Genes: WP_002860167.1 or CJ8421_RS05080

3. cyclohexane-1,2-dione acylhydrolase (decyclizing) (CHDAH)
   6-Oxohexanoate + H+ <-> Cyclohexan-1,2-dione + H2O  (cytosol)
   Genes: WP_002857697.1

4. cis-3-Chloro-2-propene-1-ol:NAD+ oxidoreductase (CLPOR)
   cis-3-Chloro-2-propene-1-ol + NAD+ <-> cis-3-Chloroallyl aldehyde + H+ + NADH  (cytosol)
   Genes: CJ8421_RS07635 or WP_038400695.1 or WP_002860799.1

5. 5-deoxy-5-fluorocytidine aminohydrolase (DOFCAH)
   5-Deoxy-5-fluorocytidine + H2O + H+ <-> 5-Deoxy-5-fluorouridine + Ammonium  (cytosol)
   Genes: CJ8421_RS04220

6. formaldehyde:NAD+ oxidoreductase (mycothiol-formylating) (FALDOR)
   formaldehyde + Mycothiol + NAD+ <-> H+ + NADH + S-Formylmycothiol  (cytosol)
   Genes: WP_002860167.1 or CJ8421_RS05080

7. ATP:5-fluorodeoxyuridine 5-phosphotransferase (FDOUPT)
   5-Fluorodeoxyuridine + ATP <-> 5-Fluorodeoxyuridine monophosphate + ADP  (cytosol)
   Genes: WP_002860379.1

8. 5-fluorouridine monophosphate:diphosphate phospho-alpha-D-ribosyl-transferase (FUMNPRT)
   5-Fluorouracil + H+ + 5-Phospho-alpha-D-ribose 1-diphosphate <-> 5-Fluorouridine monophosphate + Diphosphate  (cytosol)
   Genes: WP_002857257.1 or CJ8421_RS01000

9. ATP:guanidinoethyyl-methyl-phosphate phosphotransferase (GEMPPT)
   ATP + Guanidinoethyl methyl phosphate <-> ADP + H+ + N-Phosphoguanidinoethyl methyl phosphate  (cytosol)
   Genes: CJ8421_RS06750 or WP_002860421.1

10. Trichloroethanol:NAD+ Oxidoreductase (HMR_7038), EC 1.1.1.1
   Chloral Hydrate + H+ + NADH -> Trichloroethanol + H2O + NAD+  (cytosol)
   Genes: CJ8421_RS07635 or WP_038400695.1 or WP_002860799.1

11. 4-Hydroxymethylsalicylaldehyde: NAD+ Oxidoreductase (HMSALDOR)
   2-Hydroxy-4-hydroxymethyl-benzaldehyde + H2O + NAD+ <-> 4-Hydroxymethylsalicylate + 2 H+ + NADH  (cytosol)
   Genes: CJ8421_RS05080 or WP_002860167.1

12. 1-Hydroxy-2-naphthaldehyde: NAD+ Oxidoreductase (HNALDOR)
   1-Hydroxy-2-naphthaldehyde + H2O + NAD+ <-> 1-Hydroxy-2-naphthoate + 2 H+ + NADH  (cytosol)
   Genes: WP_002860167.1 or CJ8421_RS05080

13. 4-hydroxy-5-phenyltetrahydro-1,3-oxazin-2-one:NAD+ oxidoreductase (HPTHOOR)
   4-Hydroxy-5-phenyltetrahydro-1,3-oxazin-2-one + NAD+ <-> 5-Phenyl-1,3-oxazinane-2,4-dione + H+ + NADH  (cytosol)
   Genes: CJ8421_RS07635 or WP_038400695.1 or WP_002860799.1

14. ATP:5-methyldeoxycytidine-5-phosphate phosphotransferase (MDOCPPT)
   ATP + Deoxy-5-methylcytidylate <-> 5-Methyldeoxycytidine diphosphate + ADP  (cytosol)
   Genes: WP_002860476.1

15. 3-Methylsalicylaldehyde: NAD+ Oxidoreductase (MSALDOR)
   H2O + 2-Hydroxy-3-methylbenzaldehyde + NAD+ <-> 3-Methylsalicylate + 2 H+ + NADH  (cytosol)
   Genes: CJ8421_RS05080 or WP_002860167.1

16. 1-Naphthaldehyde: NAD+ Oxidoreductase (NPTHALDOR)
   1-Naphthaldehyde + H2O + NAD+ <-> alpha-Naphthoic acid + 2 H+ + NADH  (cytosol)
   Genes: WP_002860167.1 or CJ8421_RS05080

17. 2-Naphthaldehyde: NAD+ Oxidoreductase (NPTHLTOR)
   2-Naphthaldehyde + H2O + NAD+ <-> beta-Naphthoic acid + 2 H+ + NADH  (cytosol)
   Genes: CJ8421_RS05080 or WP_002860167.1

18. Pentanamide amidohydrolase (PENTAMH)
   H2O + Pentanamide <-> Valeric Acid + Ammonium  (cytosol)
   Genes: WP_002860677.1 or WP_002858255.1

19. 2-phenyl-1,3-propanediol monocarbamate:NAD+ oxidoreductase (PPDMCOR)
   2-Phenyl-1,3-propanediol monocarbamate + NAD+ <-> 3-Carbamoyl-2-phenylpropionaldehyde + H+ + NADH  (cytosol)
   Genes: WP_002860799.1 or CJ8421_RS07635 or WP_038400695.1

20. trans-3-Chloro-2-propene-1-ol:NAD+ oxidoreductase (TCLPOR)
   NAD+ + trans-3-Chloro-2-propene-1-ol <-> H+ + NADH + trans-3-Chloroallyl aldehyde  (cytosol)
   Genes: CJ8421_RS07635 or WP_038400695.1 or WP_002860799.1

21. 6-thioinosine 5-monophosphate:NAD+ oxidoreductase (TIMNPOR)
   6-Thioinosine 5-monophosphate + H2O + NAD+ <-> 6-Thioxanthine 5-monophosphate + H+ + NADH  (cytosol)
   Genes: WP_002860184.1

22. ATP:viomycin O-phosphotransferase (VMCNPT)
   ATP + Viomycin <-> ADP + H+ + O-Phosphoviomycin  (cytosol)
   Genes: WP_002859416.1 or CJ8421_RS01250

Genes: CJ8421_RS07635, WP_038400695.1, WP_002860799.1, WP_002860167.1, CJ8421_RS05080, WP_002857697.1, CJ8421_RS04220, WP_002860379.1, WP_002857257.1, CJ8421_RS01000, CJ8421_RS06750, WP_002860421.1, WP_002860476.1, WP_002860677.1, WP_002858255.1, WP_002860184.1, WP_002859416.1, CJ8421_RS01250